output_orthofinder_from_UTI89 (PaulineGHG/aucomana): 3,8-divinyl-chlorophyllide a biosynthesis II (anaerobic)
Organism: an organism or community that the file does not name
4 reactions and 7 genes.

- ATP + protoporphyrin IX + Mg2+ + H2O → 3 H+ + Mg-protoporphyrin + phosphate + ADP in the cytosol. hypothetical protein YfbK, encoded by (LF82_3385) or (LF82_1753).
- S-adenosyl-L-methionine + Mg-protoporphyrin → S-adenosyl-L-homocysteine + magnesium-protoporphyrin IX 13-monomethyl ester in the cytosol. S-adenosylmethionine-dependent methyltransferase, encoded by LF82_2146.
- uroporphyrinogen-III + 4 H+ → coproporphyrinogen III + 4 CO2 in the cytosol. uroporphyrinogen decarboxylase, encoded by LF82_0979.
- 2 S-adenosyl-L-methionine + coproporphyrinogen III → protoporphyrinogen IX + 2 CO2 + 2 L-methionine + 2 5'-deoxyadenosine in the cytosol. putative oxygen independent coproporphyrinogen III oxidase, encoded by (LF82_604 and LF82_543) or (LF82_0984).